One subsystem of Path2Models BMID000000142253, a genome-scale metabolic model of Listeria monocytogenes La111: 23 reactions and 20 genes.
The model assigns no subsystems; reactions are grouped by the KEGG pathway of their KEGG reaction, so a group may be only a fragment of its pathway. Arrows are two-way because the pipeline did not curate directions.

- H(+) + CoA + (3S)-3-hydroxy-3-methylglutaryl-CoA(5-) ⇌ acetoacetyl-CoA(4-) + H2O + acetyl-CoA(4-) in the intracellular. acetyl-CoA:acetoacetyl-CoA C-acetyltransferase (thioester-hydrolysing, carboxymethyl-forming) (EC 2.3.3.10, 4.1.3.5), encoded by BN418_1661.
- CoA + acetoacetyl-CoA(4-) ⇌ 2 acetyl-CoA(4-) in the intracellular. Acetyl-CoA:acetyl-CoA C-acetyltransferase (EC 2.3.1.16, 2.3.1.9), encoded by BN418_1660.
- H(+) + pyruvate + D-glyceraldehyde 3-phosphate ⇌ CO(2) + 1-deoxy-D-xylulose 5-phosphate(2-) in the intracellular. 1-Deoxy-D-xylulose-5-phosphate pyruvate-lyase (carboxylating) (EC 2.2.1.7), encoded by BN418_1604.
- H(+) + CO(2) + ADP + Isopentenyl diphosphate + phosphate ⇌ ATP + (R)-Mevalonate-5-diphosphate in the intracellular. ATP:(R)-5-diphosphomevalonate carboxy-lyase (adding ATP; isopentenyl-diphosphate-forming) (EC 4.1.1.33), encoded by BN418_0011.
- (R)-Mevalonate-5-diphosphate + ADP ⇌ H(+) + ATP + (R)-5-phosphonatomevalonate(3-) in the intracellular. ATP:(R)-5-phosphomevalonate phosphotransferase (EC 2.7.4.2), encoded by BN418_0012.
- H(+) + (R)-5-phosphonatomevalonate(3-) + ADP ⇌ ATP + (R)-mevalonate in the intracellular. ATP:(R)-mevalonate 5-phosphotransferase (EC 2.7.1.36), encoded by BN418_0010.
- 2 H(+) + 2 NADH(2-) + (3S)-3-hydroxy-3-methylglutaryl-CoA(5-) ⇌ CoA + (R)-mevalonate + 2 NAD(+) in the intracellular. (R)-Mevalonate:NAD+ oxidoreductase (CoA-acetylating) (EC 1.1.1.88), encoded by BN418_0971.
- 2 H(+) + (3S)-3-hydroxy-3-methylglutaryl-CoA(5-) + 2 NADPH ⇌ CoA + (R)-mevalonate + 2 NADP(+) in the intracellular. (R)-Mevalonate:NADP+ oxidoreductase (CoA acylating) (EC 1.1.1.34), encoded by BN418_0971.
- H(+) + NADPH + 1-deoxy-D-xylulose 5-phosphate(2-) ⇌ 2-C-methyl-D-erythritol 4-phosphate(2-) + NADP(+) in the intracellular. 1-Deoxy-D-xylulose-5-phosphate isomeroreductase (EC 1.1.1.267), encoded by BN418_1554.
- H(+) + diphosphate(3-) + 4-CDP-2-C-methyl-D-erythritol(2-) ⇌ H(+) + 2-C-methyl-D-erythritol 4-phosphate(2-) + CTP(3-) in the intracellular. CTP: 2-C-Methyl-D-erythritol 4-phosphate cytidylyltransferase (EC 2.7.7.60), encoded by BN418_0262 or BN418_1304.
- Dimethylallyl diphosphate + H2O + NADP(+) ⇌ H(+) + NADPH + 1-hydroxy-2-methyl-2-(E)-butenyl 4-diphosphate in the intracellular. dimethyallyl diphosphate:NADP+ oxidoreductase (EC 1.17.1.2), encoded by BN418_1704.
- H(+) + 2-C-methyl-D-erythritol 2,4-cyclic diphosphate(2-) + 2 reduced ferredoxin ⇌ 2 oxidized ferredoxin + H2O + 1-hydroxy-2-methyl-2-(E)-butenyl 4-diphosphate in the intracellular. (E)-4-hydroxy-3-methylbut-2-en-1-yl-diphosphate:oxidized ferredoxin oxidoreductase (hydrating) (EC 1.17.7.1), encoded by BN418_1690.
- Dimethylallyl diphosphate + H2O + NAD(+) ⇌ H(+) + NADH(2-) + 1-hydroxy-2-methyl-2-(E)-butenyl 4-diphosphate in the intracellular. R08210 (EC 1.17.1.2), encoded by BN418_1704.
- H2O + NADP(+) + Isopentenyl diphosphate ⇌ H(+) + NADPH + 1-hydroxy-2-methyl-2-(E)-butenyl 4-diphosphate in the intracellular. isopentenyl-diphosphate:NAD(P)+ oxidoreductase (EC 1.17.1.2), encoded by BN418_1704.
- H2O + NAD(+) + Isopentenyl diphosphate ⇌ H(+) + NADH(2-) + 1-hydroxy-2-methyl-2-(E)-butenyl 4-diphosphate in the intracellular. isopentenyl-diphosphate:NAD+ oxidoreductase (EC 1.17.1.2), encoded by BN418_1704.
- H(+) + 4-CDP-2-C-methyl-D-erythritol 2-phosphate + ADP ⇌ 4-CDP-2-C-methyl-D-erythritol(2-) + ATP in the intracellular. ATP:4-(Cytidine 5'-diphospho)-2-C-methyl-D-erythritol 2-phosphotransferase (EC 2.7.1.148), encoded by BN418_0199.
- 4-CDP-2-C-methyl-D-erythritol 2-phosphate ⇌ 2-C-methyl-D-erythritol 2,4-cyclic diphosphate(2-) + CMP in the intracellular. 2-Phospho-4-(cytidine 5'-diphospho)-2-C-methyl-D-erythritol CMP-lyase (cyclizing) (EC 4.6.1.12), encoded by BN418_0263.
- Dimethylallyl diphosphate ⇌ Isopentenyl diphosphate in the intracellular. Isopentenyl-diphosphate delta3-delta2-isomerase (EC 5.3.3.2), encoded by BN418_1627.
- Dimethylallyl diphosphate + Isopentenyl diphosphate ⇌ Geranyl diphosphate + diphosphate(3-) in the intracellular. GPPSYN-RXN (EC 2.5.1.1, 2.5.1.10, 2.5.1.29), encoded by BN418_1602.
- Geranyl diphosphate + Isopentenyl diphosphate ⇌ diphosphate(3-) + Farnesyl diphosphate in the intracellular. Geranyl-diphosphate:isopentenyl-diphosphate geranyltrans-transferase (EC 2.5.1.1, 2.5.1.10, 2.5.1.29), encoded by BN418_1602.
- Farnesyl diphosphate + 8 Isopentenyl diphosphate ⇌ 8 diphosphate(3-) + Undecaprenyl diphosphate in the intracellular. (2E,6E)-farnesyl-diphosphate:isopentenyl-diphosphate cistransferase (adding 8 isopentenyl units) (EC 2.5.1.31), encoded by BN418_1551.
- Farnesyl diphosphate + Isopentenyl diphosphate ⇌ diphosphate(3-) + Geranylgeranyl diphosphate in the intracellular. trans,trans-Farnesyl-diphosphate:isopentenyl-diphosphate farnesyltranstransferase (EC 2.5.1.29), encoded by BN418_1602.
- Farnesyl diphosphate + 4 Isopentenyl diphosphate ⇌ 4 diphosphate(3-) + all-trans-Heptaprenyl diphosphate in the intracellular. (2E,6E)-farnesyl-diphosphate:isopentenyl-diphosphate farnesyltranstransferase (adding 4 isopentenyl units) (EC 2.5.1.30), encoded by BN418_2321 or BN418_3121 or BN418_3122.

Subsystem: Terpenoid backbone biosynthesis